A KEGG organism pathway
Organism: Chryseobacterium sp. Y16C (Prokaryotes > Bacteria > Bacteroidota > Chryseobacterium)
Projected from a reference pathway through KEGG orthologs, so not all of it need apply to this organism.
Only part of this genome's gene assignments is listed here.

[Reactions]
  Pectin => Pectate. Pectin + n H2O <=> n Methanol + Pectate (R02362, EC 3.1.1.11). Catalysed by pectinesterase: MKS83_17535.
  D-Glucuronate <=> D-Fructuronate (R01482, EC 5.3.1.12). Catalysed by glucuronate isomerase: uxaC (MKS83_17560).
  D-Galacturonate <=> D-Tagaturonate (R01983, EC 5.3.1.12). Catalysed by glucuronate isomerase: uxaC.
  D-Xylose <=> D-Xylulose (R01432, EC 5.3.1.5). Catalysed by xylose isomerase: xylA (MKS83_01045).
  D-Ribulose 5-phosphate <=> D-Xylulose 5-phosphate (R01529, EC 5.1.3.1). Catalysed by ribulose-phosphate 3-epimerase: rpe (MKS83_01770).
  L-Arabinose <=> L-Ribulose (R01761, EC 5.3.1.4). Catalysed by L-arabinose isomerase: araA (MKS83_01150).

Name of this pathway: Pentose and glucuronate interconversions - Chryseobacterium sp. Y16C
KEGG pathway chrt00040
Class: Metabolism > Carbohydrate metabolism
